One subsystem of Co-Culture Model (esig626/Metabolic_Networks), a genome-scale metabolic model of an organism or community that the file does not name: 5 reactions.
The model file names no subsystems; reactions are grouped by the subsystem or pathway that their identifiers have in BiGG, VMH, KEGG or MetaCyc, so a group may be only a fragment of its pathway.

1. D sorbitol reductase, EC 1.1.1.19, 1.1.1.2, 1.1.1.21
   D-Glucose + H+ + Nicotinamide adenine dinucleotide phosphate - reduced <=> Nicotinamide adenine dinucleotide phosphate + D-Sorbitol  (cytoplasm)

2. D sorbitol dehydrogenase  D fructose producing, EC 1.1.1.14, 1.1.1.15
   Nicotinamide adenine dinucleotide + D-Sorbitol <=> D-Fructose + H+ + Nicotinamide adenine dinucleotide - reduced  (cytoplasm)

3. Triokinase, EC 2.7.1.28
   ATP C10H12N5O13P3 + D-Glyceraldehyde <=> ADP C10H12N5O10P2 + Glyceraldehyde 3-phosphate + H+  (cytoplasm)

4. Fructose 2 6 bisphosphate 2 phosphatase, EC 3.1.3.46
   D Fructose 2 6 bisphosphate C6H10O12P2 + H2O <=> D-Fructose 6-phosphate + Phosphate  (cytoplasm)

5. 6 phosphofructo 2 kinase, EC 2.7.1.105
   ATP C10H12N5O13P3 + D-Fructose 6-phosphate <=> ADP C10H12N5O10P2 + D Fructose 2 6 bisphosphate C6H10O12P2 + H+  (cytoplasm)

Subsystem: Fructose and mannose metabolism